# Arginine biosynthesis - Campylobacter jejuni subsp. jejuni 81-176
KEGG pathway cjj00220
Organism: Campylobacter jejuni subsp. jejuni 81-176 (Prokaryotes > Bacteria > Campylobacterota > Campylobacter)
Genes are placed on KEGG's reference pathway by orthology. The organism may not use every step.
Class: Metabolism > Amino acid metabolism

[Arginine biosynthesis, ornithine => arginine (module M00844, complete in this genome)]
1) Carbamoyl phosphate + L-Ornithine => L-Citrulline. Carbamoyl phosphate + L-Ornithine <=> Orthophosphate + L-Citrulline (R01398, EC 2.1.3.3). Catalysed by ornithine carbamoyltransferase: argF (CJJ81176_1012).
2) L-Citrulline + L-Aspartate => N-(L-Arginino)succinate. ATP + L-Citrulline + L-Aspartate <=> AMP + Diphosphate + N-(L-Arginino)succinate (R01954, EC 6.3.4.5). Catalysed by argininosuccinate synthase: argG (CJJ81176_0692).
3) N-(L-Arginino)succinate => L-Arginine + Fumarate. N-(L-Arginino)succinate <=> Fumarate + L-Arginine (R01086, EC 4.3.2.1). Catalysed by argininosuccinate lyase: argH (CJJ81176_0938).

[Arginine biosynthesis, glutamate => acetylcitrulline => arginine (module M00845, partly present)]
1) L-Glutamate => N-Acetyl-L-glutamate. Acetyl-CoA + L-Glutamate <=> CoA + N-Acetyl-L-glutamate (R00259, EC 2.3.1.1). Catalysed by N-acetylglutamate synthase: CJJ81176_0250.
2) N-Acetyl-L-glutamate => N-Acetyl-L-glutamate 5-phosphate. ATP + N-Acetyl-L-glutamate <=> ADP + N-Acetyl-L-glutamate 5-phosphate (R02649, EC 2.7.2.8). Catalysed by acetylglutamate kinase: argB (CJJ81176_0251).
3) N-Acetyl-L-glutamate 5-phosphate => N-Acetyl-L-glutamate 5-semialdehyde. N-Acetyl-L-glutamate 5-semialdehyde + Orthophosphate + NADP+ <=> N-Acetyl-L-glutamate 5-phosphate + NADPH + H+ (R03443, EC 1.2.1.38). Catalysed by N-acetyl-gamma-glutamyl-phosphate reductase: argC (CJJ81176_0249).
4) N-Acetyl-L-glutamate 5-semialdehyde => N-Acetylornithine. N-Acetylornithine + 2-Oxoglutarate <=> N-Acetyl-L-glutamate 5-semialdehyde + L-Glutamate (R02283, EC 2.6.1.11). Catalysed by acetylornithine/N-succinyldiaminopimelate aminotransferase: argD (CJJ81176_0252).
5) N-Acetylornithine + Carbamoyl phosphate => N-Acetyl-L-citrulline. Reaction R07245. No gene is listed for this step.
6) N-Acetyl-L-citrulline => L-Citrulline. Reaction R09107. No gene is listed for this step.
7) L-Citrulline + L-Aspartate => N-(L-Arginino)succinate. Reaction R01954 (argG), as in step 2 of module M00844.
8) N-(L-Arginino)succinate => L-Arginine + Fumarate. Reaction R01086 (argH), as in step 3 of module M00844.

[Ornithine-ammonia cycle (module M00978, partly present)]
1) Ammonia => L-Glutamine. ATP + L-Glutamate + Ammonia <=> ADP + Orthophosphate + L-Glutamine (R00253, EC 6.3.1.2). Catalysed by glutamine synthetase: glnA (CJJ81176_0722).
2) L-Glutamine => Carbamoyl phosphate. 2 ATP + L-Glutamine + HCO3- + H2O <=> 2 ADP + Orthophosphate + L-Glutamate + Carbamoyl phosphate (R00575, EC 6.3.5.5). Catalysed by carbamoyl-phosphate synthase large subunit: carB (CJJ81176_0305); carbamoyl-phosphate synthase small subunit: carA (CJJ81176_1486).
3) Carbamoyl phosphate => L-Citrulline. Reaction R01398 (argF), as in step 1 of module M00844.
4) L-Citrulline => N-(L-Arginino)succinate. Reaction R01954 (argG), as in step 2 of module M00844.
5) N-(L-Arginino)succinate => L-Arginine. Reaction R01086 (argH), as in step 3 of module M00844.
6) L-Arginine => CO2 + Ammonia. Reaction R13308. No gene is listed for this step.

[Further reactions]
L-Glutamine => Ammonia. L-Glutamine + H2O <=> L-Glutamate + Ammonia (R00256, EC 3.5.1.2, 6.3.5.5). Catalysed by carbamoyl-phosphate synthase large subunit: carB; carbamoyl-phosphate synthase small subunit: carA; phosphoribosylformylglycinamidine synthase subunit PurQ / glutaminase: purQ (CJJ81176_0542).
2-Oxoglutarate => L-Glutamate. L-Aspartate + 2-Oxoglutarate <=> Oxaloacetate + L-Glutamate (R00355, EC 2.6.1.1). Catalysed by aspartate aminotransferase: aspC (CJJ81176_0783).

[Modules complete in this genome]
Arginine biosynthesis, ornithine => arginine (M00844)
